1A01 (sirno/niche_expansion_data): Inorganic Ion Transport and Metabolism
Organism: an organism or community that the file does not name
48 reactions and 53 genes.
The model file names no subsystems; reactions are grouped by the subsystem or pathway that their identifiers have in BiGG, VMH, KEGG or MetaCyc, so a group may be only a fragment of its pathway.

1. Arsenate reductase (ASR), EC 1.20.4.1
   Arsenate + 2 Reduced glutathione => Arsenite + Oxidized glutathione + H2O  (cytosol)
   Genes: SEED_fig_666_1450_peg_2324 or SEED_fig_666_1450_peg_4679

2. Calcium / sodium antiporter (1:1) (CAt6pp)
   Calcium [cytosol] + Sodium [periplasm] <=> Sodium [cytosol] + Calcium [periplasm]
   Genes: SEED_fig_666_1450_peg_215

3. Chloride transport out via proton antiport (2:1) (periplasm) (CLt3_2pp)
   H+ [cytosol] + 2 Chloride [periplasm] => 2 Chloride [cytosol] + H+ [periplasm]
   Genes: SEED_fig_666_1450_peg_3082

4. Cuprous Oxidase (Cu+1) (CU1Opp), EC 1.16.3
   4 Cu+ + 4 H+ + O2 => 4 Cu2+ + 2 H2O  (periplasm)
   Genes: SEED_fig_666_1450_peg_1900

5. Copper (Cu+2) ABC transporter (periplasm) (CU2abcpp), EC 3.6.3.4
   ATP [cytosol] + Cu2+ [cytosol] + H2O [cytosol] => ADP [cytosol] + H+ [cytosol] + Phosphate [cytosol] + Cu2+ [periplasm]
   Genes: SEED_fig_666_1450_peg_4394

6. Cyanide sulfurtransferase (periplasmic) (CYANSTpp), EC 2.8.1.1
   Hydrogen cyanide + Thiosulfate => H+ + Sulfite + Thiocyanate  (periplasm)
   Genes: SEED_fig_666_1450_peg_2770

7. FMNH2-dependent monooxygenase (FDMO), EC 1.14.14.5
   Reduced FMN + Isethionic acid + O2 => FMN + Glycolaldehyde + H+ + H2O + Sulfite  (cytosol)

8. Iron transport from ferric-dicitrate via ABC system (periplasm) (FE3DCITabcpp)
   ATP [cytosol] + H2O [cytosol] + Fe(III)dicitrate [periplasm] => ADP [cytosol] + 2 Citrate [cytosol] + Fe3+ [cytosol] + H+ [cytosol] + Phosphate [cytosol]
   Genes: SEED_fig_666_1450_peg_1643 or SEED_fig_666_1450_peg_3382 or (SEED_fig_666_1450_peg_576 and SEED_fig_666_1450_peg_578)

9. Fe-enterobactin transport via ABC system (periplasm) (FEENTERabcpp), EC 3.6.3.34
   ATP [cytosol] + H2O [cytosol] + Fe-enterobactin [periplasm] => ADP [cytosol] + Fe-enterobactin [cytosol] + H+ [cytosol] + Phosphate [cytosol]
   Genes: SEED_fig_666_1450_peg_3382

10. Fe-enterobactin reduction (Fe(III)-unloading) (FEENTERR2)
   2 Fe-enterobactin + Reduced FMN => 2 Enterochelin + 2 Fe2+ + FMN + 2 H+  (cytosol)

11. Iron (Fe+2) transport out via proton antiport (periplasm) (FE2t3pp)
   Fe2+ [cytosol] + H+ [periplasm] => H+ [cytosol] + Fe2+ [periplasm]
   Genes: SEED_fig_666_1450_peg_61

12. Iron (II) transport via ABC system (periplasm) (FE2abcpp)
   ATP [cytosol] + H2O [cytosol] + Fe2+ [periplasm] => ADP [cytosol] + Fe2+ [cytosol] + H+ [cytosol] + Phosphate [cytosol]
   Genes: SEED_fig_666_1450_peg_2401 or SEED_fig_666_1450_peg_3502

13. Ferroxidase (FEROpp), EC 1.16.3.1
   4 Fe2+ + 4 H+ + O2 => 4 Fe3+ + 2 H2O  (periplasm)
   Genes: SEED_fig_666_1450_peg_1900

14. Iron (III) transport via ABC system (periplasm to cytoplasm) (FE3abcpp), EC 3.6.3.30
   ATP [cytosol] + H2O [cytosol] + Fe3+ [periplasm] => ADP [cytosol] + Fe3+ [cytosol] + H+ [cytosol] + Phosphate [cytosol]
   Genes: (SEED_fig_666_1450_peg_2101 and SEED_fig_666_1450_peg_2102) or (SEED_fig_666_1450_peg_2100 and SEED_fig_666_1450_peg_2101 and SEED_fig_666_1450_peg_2102)

15. Enterochelin transport (secretion periplasm) (FEENTERtex)
   Enterochelin [periplasm] + H+ [periplasm] => H+ [cytosol] + Enterochelin [extracellular space]
   Genes: SEED_fig_666_1450_peg_1547 or SEED_fig_666_1450_peg_5030

16. Mercury (Hg+2) ABC transporter (periplasm) (HG2abcpp)
   ATP [cytosol] + H2O [cytosol] + Hg2+ [cytosol] => ADP [cytosol] + H+ [cytosol] + Phosphate [cytosol] + Hg2+ [periplasm]
   Genes: SEED_fig_666_1450_peg_4394

17. Mercury (Hg+2) transport out via proton antiport (periplasm) (HG2t3pp)
   Hg2+ [cytosol] + H+ [periplasm] => H+ [cytosol] + Hg2+ [periplasm]
   Genes: SEED_fig_666_1450_peg_61

18. Magnesium (Mg+2) ABC transporter (ubtake, periplasm) (MG2uabcpp), EC 3.6.3.2
   ATP [cytosol] + H2O [cytosol] + Magnesium [periplasm] => ADP [cytosol] + H+ [cytosol] + Magnesium [cytosol] + Phosphate [cytosol]
   Genes: SEED_fig_666_1450_peg_1118

19. Molybdate transport via ABC system (periplasm) (MOBDabcpp), EC 3.6.3.29
   ATP [cytosol] + H2O [cytosol] + Molybdate [periplasm] => ADP [cytosol] + H+ [cytosol] + Molybdate [cytosol] + Phosphate [cytosol]
   Genes: SEED_fig_666_1450_peg_4805 or (SEED_fig_666_1450_peg_1803 and SEED_fig_666_1450_peg_1804 and SEED_fig_666_1450_peg_1805)

20. Nitrious oxide transport (diffusion) (N2Otpp)
   Nitrous oxide [periplasm] <=> Nitrous oxide [cytosol]
   Genes: none (spontaneous)

21. Sodium proton antiporter (H:NA is 1.5) (periplasm) (NAt3_1p5pp)
   2 Sodium [cytosol] + 3 H+ [periplasm] => 3 H+ [cytosol] + 2 Sodium [periplasm]
   Genes: SEED_fig_666_1450_peg_2524

22. Sodium proton antiporter (H:NA is 2) (periplasm) (NAt3_2pp)
   Sodium [cytosol] + 2 H+ [periplasm] => 2 H+ [cytosol] + Sodium [periplasm]
   Genes: SEED_fig_666_1450_peg_264

23. Sodium transport out via proton antiport (cytoplasm to periplasm) (NAt3pp)
   Sodium [cytosol] + H+ [periplasm] => H+ [cytosol] + Sodium [periplasm]
   Genes: SEED_fig_666_1450_peg_1647 or SEED_fig_666_1450_peg_1729 or SEED_fig_666_1450_peg_2422 or SEED_fig_666_1450_peg_2629

24. Ammonia reversible transport (periplasm) (NH4tpp)
   Ammonium [periplasm] <=> Ammonium [cytosol]
   Genes: none (spontaneous)

25. NO transport (diffusion) (NOtpp)
   Nitric oxide [periplasm] <=> Nitric oxide [cytosol]
   Genes: none (spontaneous)

26. O2 transport via diffusion (periplasm) (O2tpp)
   O2 [periplasm] <=> O2 [cytosol]
   Genes: none (spontaneous)

27. Phosphate transport via ABC system (uptake, periplasm) (PIuabcpp), EC 3.6.3.27
   ATP [cytosol] + H2O [cytosol] + Phosphate [periplasm] => ADP [cytosol] + H+ [cytosol] + 2 Phosphate [cytosol]
   Genes: SEED_fig_666_1450_peg_792 and SEED_fig_666_1450_peg_795 and SEED_fig_666_1450_peg_796 and SEED_fig_666_1450_peg_797

28. Salmochelin S4 Fe III transport via ABC system periplasm (SALCHS4FEabcpp)
   ATP [cytosol] + H2O [cytosol] + Salmochelin-S4-Fe-III [periplasm] => ADP [cytosol] + H+ [cytosol] + Phosphate [cytosol] + Salmochelin-S4-Fe-III [cytosol]
   Genes: SEED_fig_666_1450_peg_3382 or (SEED_fig_666_1450_peg_1021 and SEED_fig_666_1450_peg_1023 and SEED_fig_666_1450_peg_1025)

29. Salmochelin S4 Fe III reduction Fe III unloading (SALCHS4FER3)
   Reduced riboflavin + 2 Salmochelin-S4-Fe-III => 2 Fe2+ + 2 H+ + Riboflavin + 2 Salmochelin-S4  (cytosol)

30. Salmochelin S4 transport secretion periplasm (SALCHS4tex)
   H+ [periplasm] + Salmochelin-S4 [periplasm] => H+ [cytosol] + Salmochelin-S4 [extracellular space]

31. Sulfate transport via ABC system (periplasm) (SULabcpp), EC 3.6.3.25
   ATP [cytosol] + H2O [cytosol] + Sulfate [periplasm] => ADP [cytosol] + H+ [cytosol] + Phosphate [cytosol] + Sulfate [cytosol]
   Genes: SEED_fig_666_1450_peg_3759 or SEED_fig_666_1450_peg_4805 or (SEED_fig_666_1450_peg_1803 and SEED_fig_666_1450_peg_1804 and SEED_fig_666_1450_peg_1805)

32. Thiosulfate transport via ABC system (periplasm) (TSULabcpp), EC 3.6.3.25
   ATP [cytosol] + H2O [cytosol] + Thiosulfate [periplasm] => ADP [cytosol] + H+ [cytosol] + Phosphate [cytosol] + Thiosulfate [cytosol]
   Genes: SEED_fig_666_1450_peg_3759 or SEED_fig_666_1450_peg_4805

33. Cadmium (Cd+2) ABC transporter (periplasm) (CD2abcpp), EC 3.6.3.46
   ATP [cytosol] + Cadmium [cytosol] + H2O [cytosol] => ADP [cytosol] + H+ [cytosol] + Phosphate [cytosol] + Cadmium [periplasm]
   Genes: SEED_fig_666_1450_peg_4394

34. Cadmium (+2) transport in via permease (no H+) (CD2tpp)
   Cadmium [periplasm] => Cadmium [cytosol]

35. Cadmium (Cd+2) transport out via proton antiport (periplasm) (CD2t3pp)
   Cadmium [cytosol] + H+ [periplasm] => H+ [cytosol] + Cadmium [periplasm]
   Genes: SEED_fig_666_1450_peg_61

36. Cobalt (Co+2) ABC transporter (periplasm) (COBALT2abcpp)
   ATP [cytosol] + Co2+ [cytosol] + H2O [cytosol] => ADP [cytosol] + H+ [cytosol] + Phosphate [cytosol] + Co2+ [periplasm]
   Genes: SEED_fig_666_1450_peg_4394

37. Cobalt II transport via ABC system periplasm I (Cobalt2abcppI)
   ATP [cytosol] + H2O [cytosol] + Co2+ [periplasm] => ADP [cytosol] + Co2+ [cytosol] + H+ [cytosol] + Phosphate [cytosol]
   Genes: SEED_fig_666_1450_peg_1809

38. Cobalt (Co+2) transport out via proton antiport (periplasm) (COBALT2t3pp)
   Co2+ [cytosol] + H+ [periplasm] => H+ [cytosol] + Co2+ [periplasm]
   Genes: SEED_fig_666_1450_peg_61

39. Potassium transport in via proton symport (periplasm) (Kt2pp)
   H+ [periplasm] + Potassium [periplasm] => H+ [cytosol] + Potassium [cytosol]
   Genes: SEED_fig_666_1450_peg_1662 or SEED_fig_666_1450_peg_4479 or (SEED_fig_666_1450_peg_1662 and SEED_fig_666_1450_peg_1723) or (SEED_fig_666_1450_peg_1662 and SEED_fig_666_1450_peg_4479) or (SEED_fig_666_1450_peg_1723 and SEED_fig_666_1450_peg_4479) or (SEED_fig_666_1450_peg_1662 and SEED_fig_666_1450_peg_1723 and SEED_fig_666_1450_peg_4479)

40. Potassium transport out via proton antiport (periplasm) (Kt3pp)
   Potassium [cytosol] + H+ [periplasm] => H+ [cytosol] + Potassium [periplasm]
   Genes: SEED_fig_666_1450_peg_122 or SEED_fig_666_1450_peg_1729 or SEED_fig_666_1450_peg_2372 or SEED_fig_666_1450_peg_2629 or SEED_fig_666_1450_peg_4857

41. Manganese (Mn+2) transport out via proton antiport (periplasm) (MN2t3pp)
   Mn2+ [cytosol] + H+ [periplasm] => H+ [cytosol] + Mn2+ [periplasm]
   Genes: SEED_fig_666_1450_peg_61

42. Manganese Mn2 transport via ABC system periplasm (MNabc_1), EC 3.6.3.35
   ATP [cytosol] + H2O [cytosol] + Mn2+ [periplasm] => ADP [cytosol] + H+ [cytosol] + Mn2+ [cytosol] + Phosphate [cytosol]
   Genes: SEED_fig_666_1450_peg_1432 and SEED_fig_666_1450_peg_1837

43. Nickle (Ni+2) ABC transporter (periplasm) (NI2abcpp), EC 3.6.3.24
   ATP [cytosol] + H2O [cytosol] + Nickel [cytosol] => ADP [cytosol] + H+ [cytosol] + Phosphate [cytosol] + Nickel [periplasm]
   Genes: SEED_fig_666_1450_peg_4394

44. Nickel transport via ABC system (uptake, periplasm) (NI2uabcpp), EC 3.6.3.24
   ATP [cytosol] + H2O [cytosol] + Nickel [periplasm] => ADP [cytosol] + H+ [cytosol] + Nickel [cytosol] + Phosphate [cytosol]
   Genes: SEED_fig_666_1450_peg_1809 or SEED_fig_666_1450_peg_3644 or SEED_fig_666_1450_peg_3646

45. Nickle (Ni+2) transport out via proton antiport (periplasm) (NI2t3pp)
   Nickel [cytosol] + H+ [periplasm] => H+ [cytosol] + Nickel [periplasm]
   Genes: SEED_fig_666_1450_peg_61

46. Zinc (Zn+2) ABC transporter, efflux (periplasm) (ZN2abcpp), EC 3.6.3.5
   ATP [cytosol] + H2O [cytosol] + Zinc [cytosol] => ADP [cytosol] + H+ [cytosol] + Phosphate [cytosol] + Zinc [periplasm]
   Genes: SEED_fig_666_1450_peg_4394

47. Zinc (Zn+2) transport via ABC system (periplasm) (ZNabcpp), EC 3.6.3.5
   ATP [cytosol] + H2O [cytosol] + Zinc [periplasm] => ADP [cytosol] + H+ [cytosol] + Phosphate [cytosol] + Zinc [cytosol]
   Genes: SEED_fig_666_1450_peg_1835 or SEED_fig_666_1450_peg_2397 or (SEED_fig_666_1450_peg_1432 and SEED_fig_666_1450_peg_1837) or (SEED_fig_666_1450_peg_2397 and SEED_fig_666_1450_peg_2398) or (SEED_fig_666_1450_peg_2396 and SEED_fig_666_1450_peg_2397 and SEED_fig_666_1450_peg_2398)

48. Zinc (Zn+2) transport out via proton antiport (periplasm) (ZN2t3pp)
   Zinc [cytosol] + H+ [periplasm] => H+ [cytosol] + Zinc [periplasm]
   Genes: SEED_fig_666_1450_peg_61

Genes: SEED_fig_666_1450_peg_2324, SEED_fig_666_1450_peg_4679, SEED_fig_666_1450_peg_215, SEED_fig_666_1450_peg_4394, SEED_fig_666_1450_peg_61, SEED_fig_666_1450_peg_3082, SEED_fig_666_1450_peg_1809, SEED_fig_666_1450_peg_1900, SEED_fig_666_1450_peg_2770, SEED_fig_666_1450_peg_2401, SEED_fig_666_1450_peg_3502, SEED_fig_666_1450_peg_2101, SEED_fig_666_1450_peg_2102, SEED_fig_666_1450_peg_2100, SEED_fig_666_1450_peg_1643, SEED_fig_666_1450_peg_3382, SEED_fig_666_1450_peg_576, SEED_fig_666_1450_peg_578, SEED_fig_666_1450_peg_1547, SEED_fig_666_1450_peg_5030, SEED_fig_666_1450_peg_1662, SEED_fig_666_1450_peg_4479, SEED_fig_666_1450_peg_1723, SEED_fig_666_1450_peg_122, SEED_fig_666_1450_peg_1729, SEED_fig_666_1450_peg_2372, SEED_fig_666_1450_peg_2629, SEED_fig_666_1450_peg_4857, SEED_fig_666_1450_peg_1118, SEED_fig_666_1450_peg_1432, SEED_fig_666_1450_peg_1837, SEED_fig_666_1450_peg_4805, SEED_fig_666_1450_peg_1803, SEED_fig_666_1450_peg_1804, SEED_fig_666_1450_peg_1805, SEED_fig_666_1450_peg_2524, SEED_fig_666_1450_peg_264, SEED_fig_666_1450_peg_1647, SEED_fig_666_1450_peg_2422, SEED_fig_666_1450_peg_3644, SEED_fig_666_1450_peg_3646, SEED_fig_666_1450_peg_792, SEED_fig_666_1450_peg_795, SEED_fig_666_1450_peg_796, SEED_fig_666_1450_peg_797, SEED_fig_666_1450_peg_1021, SEED_fig_666_1450_peg_1023, SEED_fig_666_1450_peg_1025, SEED_fig_666_1450_peg_3759, SEED_fig_666_1450_peg_1835, SEED_fig_666_1450_peg_2397, SEED_fig_666_1450_peg_2398, SEED_fig_666_1450_peg_2396